One subsystem of 1017.4 (emmamglass/PATHGENN), a genome-scale metabolic model of Capnocytophaga gingivalis: 9 reactions and 12 genes.
The model file names no subsystems; reactions are grouped by the subsystem or pathway that their identifiers have in BiGG, VMH, KEGG or MetaCyc, so a group may be only a fragment of its pathway.
Gene identifiers with a prefix, such as pws:A7983_01480, appear to be sequence matches in KEGG and can belong to other species.

reaction | equation | compartment | EC | gene rule | PMID
N-Succinyl-LL-2,6-diaminoheptanedioate amidohydrolase | N-Succinyl-L-2,6-diaminopimelate + H2O ⇌ LL-2,6-Diaminopimelate + Succinate | cytosol | 3.5.1.18 | pws:A7983_01480 or sds:SDEG_0384 | -
DAPE | LL-2,6-Diaminopimelate ⇌ meso-2,6-Diaminopimelate | cytosol | 5.1.1.7 | cgh:CGC50_02840 | -
Udp-N-Acetylmuramoyl-L-Alanyl-D-Glutamate:(L)-Meso-2,6-Diaminoheptanedioate Gamma-Ligase (Adp-Forming) | ATP + meso-2,6-Diaminopimelate + UDP-N-acetylmuramoyl-L-alanyl-D-glutamate → UDP-N-acetylmuramoyl-L-alanyl-D-gamma-glutamyl-meso-2-6-diaminopimelate + ADP + Phosphate + H+ | cytosol | 6.3.2.13 | cgh:CGC50_05620 | -
UDP-N-acetylmuramoyl-L-alanyl-D-glutamyl-meso-2,6-diaminopimeloyl-D-alanyl-D-alanine synthetase | ATP + Ala-Ala + UDP-N-acetylmuramoyl-L-alanyl-D-gamma-glutamyl-meso-2-6-diaminopimelate ⇌ ADP + Phosphate + H+ + UDP-N-acetylmuramoyl-L-alanyl-D-glutamyl-6-carboxy-L-lysyl-D-alanyl- D-alanine | cytosol | 6.3.2.10, 6.3.2.15 | dsf:UWK_01734 or hmo:HM1_1592 or cgh:CGC50_05930 or slac:SKTS_14590 | -
DAP-decarboxylase | H+ + meso-2,6-Diaminopimelate → L-Lysine + CO2 | cytosol | 4.1.1.20 | cgh:CGC50_12585 | -
(S)-2,3,4,5-tetrahydropyridine-2,6-dicarboxylate:NAD(P)+ oxidoreductase | tetrahydrodipicolinate + NAD ⇌ Dihydrodipicolinate + NADH + H+ | cytosol | 1.3.1.26 | cgh:CGC50_00350 | -
(S)-2,3,4,5-tetrahydropyridine-2,6-dicarboxylate:NAD(P)+ oxidoreductase | NADP + tetrahydrodipicolinate ⇌ NADPH + H+ + Dihydrodipicolinate | cytosol | 1.3.1.26 | cgh:CGC50_00350 | -
N-Succinyl-L-2,6-Diaminoheptanedioate:2-Oxoglutarate Amino-Transferase | 2-Oxoglutarate + N-Succinyl-L-2,6-diaminopimelate ⇌ N-Succinyl-L-2-amino-6-oxopimelate + L-Glutamate | cytosol | 2.6.1.17 | cgh:CGC50_01095 | -
Succinyl-Coa:2,3,4,5-Tetrahydropyridine-2,6-Dicarboxylate N-Succinyltransferase | H2O + Succinyl-CoA + tetrahydrodipicolinate ⇌ N-Succinyl-L-2-amino-6-oxopimelate + CoA | cytosol | 2.3.1.117 | cgh:CGC50_13080 | -

Genes: cgh:CGC50_05620, pws:A7983_01480, sds:SDEG_0384, cgh:CGC50_00350, cgh:CGC50_01095, dsf:UWK_01734, hmo:HM1_1592, cgh:CGC50_05930, slac:SKTS_14590, cgh:CGC50_13080, cgh:CGC50_02840, cgh:CGC50_12585

Subsystem: Lysine biosynthesis